Lactobacillus plantarum strain FlyG8.1.1 (Tjmoutinho/Lactobacillus): Propanoate metabolism
Organism: Lactiplantibacillus plantarum
8 reactions and 14 genes.
The model file names no subsystems; reactions are grouped by the subsystem or pathway that their identifiers have in BiGG, VMH, KEGG or MetaCyc, so a group may be only a fragment of its pathway.

1. (S)-2-Methyl-3-oxopropanoyl-CoA:pyruvate carboxyltransferase (rxn00678_c), EC 2.1.3.1
   Pyruvate + D-methylmalonyl-CoA ⇌ Oxaloacetate + Propionyl-CoA  (cytosol)
   Genes: 1590_._604_._peg_._3155

2. Malonyl-CoA:pyruvate carboxytransferase (rxn00258_c), EC 2.1.3.1
   Pyruvate + Malonyl-CoA ⇌ Acetyl-CoA + Oxaloacetate  (cytosol)
   Genes: 1590_._604_._peg_._3155

3. propanoyl-CoA:formate C-propanoyltransferase (rxn04794_c), EC 2.3.1.-, 2.3.1.54
   CoA + 2-Oxobutyrate ⇌ Formate + Propionyl-CoA  (cytosol)
   Genes: 1590_._604_._peg_._2320

4. propanoyl-CoA:phosphate propanoyltransferase (rxn00670_c), EC 2.3.1.-, 2.3.1.222, 2.3.1.8
   Phosphate + Propionyl-CoA ⇌ CoA + Propionyl phosphate  (cytosol)
   Genes: 1590_._604_._peg_._604

5. ATP:propanoate phosphotransferase (rxn00985_c), EC 2.7.2.1, 2.7.2.15
   ATP + Propionate ⇌ ADP + Propionyl phosphate  (cytosol)
   Genes: 1590_._604_._peg_._1508 or 1590_._604_._peg_._1593 or 1590_._604_._peg_._1863

6. 3-oxopropanoate:NADP+ oxidoreductase (CoA-malonylating) (rxn00532_c), EC 1.2.1.-, 1.2.1.18, 1.2.1.75
   NADP + CoA + 3-Oxopropanoate ⇌ NADPH + H+ + Malonyl-CoA  (cytosol)
   Genes: 1590_._604_._peg_._2112

7. Propane-1,3-diol:NAD+ 1-oxidoreductase (rxn01710_c), EC 1.1.1.1, 1.1.1.202
   NADH + H+ + Propanal ⇌ NAD + Optal  (cytosol)
   Genes: 1590_._604_._peg_._2696 or 1590_._604_._peg_._2697

8. 2-Hydroxybutyrate:NAD+ oxidoreductase (rxn00741_c), EC 1.1.1.27
   NAD + 2-Hydroxybutyrate ⇌ NADH + H+ + 2-Oxobutyrate  (cytosol)
   Genes: 1590_._604_._peg_._1278 or 1590_._604_._peg_._1384 or 1590_._604_._peg_._1639 or 1590_._604_._peg_._1932 or 1590_._604_._peg_._472